Inositol phosphate metabolism in Escherichia coli DEC7C
Subsystem of AGORA2 Escherichia coli DEC7C, a genome-scale metabolic model of Escherichia coli DEC7C, version 2.01. It holds 11 reactions and 9 genes.

reaction | equation | compartment | EC | gene rule | PMID
1-Phosphatidyl-1D-Myo-Inositol-3, 4-Bisphosphate 4-Phosphohydrolase | Water + 1-phosphatidyl-1D-myo-inositol 3,4-bisphosphate(5-) → 1-phosphatidyl-1D-myo-inositol 3-phosphate(3-) + hydrogenphosphate | cytosol | 3.1.3.66 | ECDEC7C_RS01605 | -
Inositol-1, 4, 5-Trisphosphate 3-Kinase | ATP + 1D-myo-inositol 1,4,5-trisphosphate(6-) → ADP + proton + 1D-myo-inositol 1,3,4,5-tetrakisphosphate(8-) | cytosol | - | WP_000570540.1 or ECDEC7C_RS19325 | -
Inositol-1, 3, 4, 5-Trisphosphate 5-Phosphatase | Water + 1D-myo-inositol 1,3,4,5-tetrakisphosphate(8-) → 1D-myo-inositol 1,3,4-trisphosphate(6-) + hydrogenphosphate | cytosol | - | WP_000589477.1 | -
Inositol-1, 4, 5-Trisphosphate 5-Phosphatase | Water + 1D-myo-inositol 1,4,5-trisphosphate(6-) → (1R,2R,3R,4R,5R,6S)-2,3,5,6-tetrahydroxy-4-(phosphonatooxy)cyclohexyl phosphate + hydrogenphosphate | cytosol | - | WP_000589477.1 | -
Myo-Inositol 1-Phosphatase | Water + 1D-myo-inositol 1-phosphate(2-) → myo-inositol + hydrogenphosphate | cytosol | 3.1.3.25 | ECDEC7C_RS10625 | -
Inositol-3, 4-Bisphosphate 4-Phosphatase | Water + 1D-myo-Inositol 3,4-bisphosphate → 1D-myo-inositol 3-phosphate(2-) + hydrogenphosphate | cytosol | 3.1.3.66 | ECDEC7C_RS01605 | -
Myo-Inositol 3-Phosphatase | Water + 1D-myo-inositol 3-phosphate(2-) → myo-inositol + hydrogenphosphate | cytosol | 3.1.3.25 | ECDEC7C_RS10625 | -
Myo-Inositol 4-Phosphatase | Water + 1D-myo-inositol 4-phosphate(2-) → myo-inositol + hydrogenphosphate | cytosol | 3.1.3.25 | ECDEC7C_RS10625 | -
myo-Inositol-hexakisphosphate 6-phosphohydrolase | Water + myo-inositol hexakisphosphate(12-) ⇌ myo-inositol 1,3,4,5,6-pentakisphosphate(10-) + hydrogenphosphate | cytosol | - | ECDEC7C_RS23515 or WP_001132955.1 | -
Phosphatidylinositol-3,4,5-trisphosphate 3-phosphohydrolase | Water + 1-phosphatidyl-1D-myo-inositol 3,4,5-trisphosphate(7-) ⇌ phosphatidylinositol 4,5-bisphosphate + hydrogenphosphate | cytosol | - | WP_000491499.1 | -
ATP:1-phosphatidyl-1D-myo-inositol-4-phosphate 5-phosphotransferase | ATP + 1-phosphatidyl-1D-myo-inositol 4-phosphate(3-) ⇌ ADP + proton + phosphatidylinositol 4,5-bisphosphate | cytosol | - | WP_000818618.1 | -

Genes: ECDEC7C_RS01605, WP_000589477.1, WP_000570540.1, ECDEC7C_RS19325, ECDEC7C_RS10625, ECDEC7C_RS23515, WP_001132955.1, WP_000491499.1, WP_000818618.1